Cardiolipin Biosynthesis CL(13:0/15:0/21:0/23:0) (SMP0303997)

Organism: Mus musculus
Category: Metabolite Pathway / Metabolic

Summary:
Cardiolipin (CL) is an important component of the inner mitochondrial membrane where it constitutes about 20% of the total lipid composition. It is essential for the optimal function of numerous enzymes that are involved in mitochondrial energy metabolism (Wikipedia). Cardiolipin biosynthesis occurs mainly in the mitochondria, but there also exists an alternative synthesis route for CDP-diacylglycerol that takes place in the endoplasmic reticulum. This second route may supplement this pathway. All membrane-localized enzymes are coloured dark green in the image. First, dihydroxyacetone phosphate (or glycerone phosphate) from glycolysis is used by the cytosolic enzyme glycerol-3-phosphate dehydrogenase [NAD(+)] to synthesize sn-glycerol 3-phosphate. Second, the mitochondrial outer membrane enzyme glycerol-3-phosphate acyltransferase esterifies an acyl-group to the sn-1 position of sn-glycerol 3-phosphate to form 1-acyl-sn-glycerol 3-phosphate (lysophosphatidic acid or LPA). Third, the enzyme 1-acyl-sn-glycerol-3-phosphate acyltransferase converts LPA into phosphatidic acid (PA or 1,2-diacyl-sn-glycerol 3-phosphate) by esterifying an acyl-group to the sn-2 position of the glycerol backbone. PA is then transferred to the inner mitochondrial membrane to continue cardiolipin synthesis. Fourth, magnesium-dependent phosphatidate cytidylyltransferase catalyzes the conversion of PA into CDP-diacylglycerol. Fifth, CDP-diacylglycerol--glycerol-3-phosphate 3-phosphatidyltransferase synthesizes phosphatidylglycerophosphate (PGP). Sixth, phosphatidylglycerophosphatase and protein-tyrosine phosphatase dephosphorylates PGP to form phosphatidylglycerol (PG). Last, cardiolipin synthase catalyzes the synthesis of cardiolipin by transferring a phosphatidyl group from a second CDP-diacylglycerol to PG. It requires a divalent metal cation cofactor.

References:
PMID 3027100, PMID 3755721, PMID 3015943, PMID 1721057, PMID 16682971, PMID 16141072